One subsystem of AGORA 1.03 Streptococcus salivarius JIM8777, a genome-scale metabolic model of Streptococcus salivarius JIM8777: 4 reactions and 4 genes.

reaction | equation | compartment | EC | gene rule | PMID
glutamate racemase | D-Glutamate <=> L-glutamate(1-) | cytosol | 5.1.1.3 | 347253.5.peg.202 | -
L-Alanine Transaminase | 2-Oxoglutarate + L-alanine <=> L-glutamate(1-) + pyruvate | cytosol | 2.6.1.2 | 347253.5.peg.1582 | -
Glutamine Synthetase | ATP + L-glutamate(1-) + Ammonium => ADP + L-glutamine + H+ + phosphate | cytosol | 6.3.1.2 | 347253.5.peg.1713 | -
glutamate dehydrogenase (NADP) | L-glutamate(1-) + H2O + NADP+ <=> 2-Oxoglutarate + H+ + NADPH + Ammonium | cytosol | 1.4.1.13, 1.4.1.3, 1.4.1.4 | 347253.5.peg.342 | -

Genes: 347253.5.peg.1582, 347253.5.peg.1713, 347253.5.peg.342, 347253.5.peg.202

Subsystem: Glutamate metabolism